One subsystem of EMBL GEMs Bacteroides fragilis YCH46, a genome-scale metabolic model of Bacteroides fragilis YCH46: 8 reactions and 9 genes.
The model file names no subsystems; reactions are grouped by the subsystem or pathway that their identifiers have in BiGG, VMH, KEGG or MetaCyc, so a group may be only a fragment of its pathway.

1. Acetate kinase, EC 2.7.2.15
   Acetate + ATP <=> Acetyl phosphate + ADP  (cytosol)
   Genes: YP_097762.1 or YP_099451.1

2. Phosphotransacetylase, EC 2.3.1.8
   Acetyl-CoA + Phosphate <=> Acetyl phosphate + CoA  (cytosol)
   Genes: YP_097761.1 or YP_101609.1

3. Alcohol dehydrogenase (ethanol), EC 1.1.1.71
   Ethanol + NAD+ <=> Acetaldehyde + H+ + NADH  (cytosol)
   Genes: YP_099860.1

4. Acetaldehyde dehydrogenase (acetylating), EC 1.2.1.10
   Acetaldehyde + CoA + NAD+ <=> Acetyl-CoA + H+ + NADH  (cytosol)
   Genes: YP_099860.1

5. D-Lactaldehyde NAD+ oxidoreductase (glutathione-formylating)
   Reduced glutathione + D-Lactaldehyde + NAD+ <=> H+ + (R)-S-Lactoylglutathione + NADH  (cytosol)

6. D-lactate dehydrogenase, EC 1.1.1.28
   D-Lactate + NAD+ <=> H+ + NADH + Pyruvate  (cytosol)
   Genes: YP_098744.1

7. Pyruvate formate lyase, EC 2.3.1.54
   CoA + Pyruvate => Acetyl-CoA + Formate  (cytosol)
   Genes: YP_098622.1 or (YP_098621.1 and YP_098622.1)

8. Oxaloacetate decarboxylase, EC 4.1.1.3
   H+ + Oxaloacetate => CO2 + Pyruvate  (cytosol)
   Genes: YP_100569.1

Genes: YP_099860.1, YP_097762.1, YP_099451.1, YP_098744.1, YP_100569.1, YP_098622.1, YP_098621.1, YP_097761.1, YP_101609.1

Subsystem: Pyruvate metabolism